Sulfur metabolism in Edwardsiella ictaluri (strain 93-146)
Subsystem of Path2Models BMID000000140238, a genome-scale metabolic model of Edwardsiella ictaluri (strain 93-146). It holds 11 reactions and 17 genes.
The model assigns no subsystems; reactions are grouped by the KEGG pathway of their KEGG reaction, so a group may be only a fragment of its pathway. Arrows are two-way because the pipeline did not curate directions.

1. O3-acetyl-L-serine:hydrogen-sulfide 2-amino-2-carboxyethyltransferase, EC 2.5.1.47, 2.5.1.49, 2.5.1.65, 4.2.99.8
   acetate + L-cysteine zwitterion ⇌ O-acetyl-L-serine zwitterion + hydrogen sulfide  (intracellular)
   Genes: NT01EI_1246 or NT01EI_1899 or MetaCyc_GCMY_1231_MONOMER or MetaCyc_GCMY_1878_MONOMER

2. acetyl-CoA:L-serine O-acetyltransferase, EC 2.3.1.30
   CoA + O-acetyl-L-serine zwitterion ⇌ acetyl-CoA(4-) + L-serine  (intracellular)
   Genes: NT01EI_3814 or MetaCyc_GCMY_3788_MONOMER

3. O4-succinyl-L-homoserine:hydrogen sulfide S-(3-amino-3-carboxypropyl)transferase, EC 2.5.1.-, 2.5.1.48, 4.2.99.9
   O-succinyl-L-homoserinate(1-) + hydrogen sulfide ⇌ homocysteine zwitterion + succinate(2-)  (intracellular)
   Genes: NT01EI_3805

4. Thiosulfate:dithioerythritol sulfurtransferase, EC 2.8.1.5
   H(+) + cis-1,2-dithiane-4,5-diol + HSO(3)(-) + hydrogen sulfide ⇌ trioxidosulfanidosulfate(1-) + dithioerythritol  (intracellular)
   Genes: MetaCyc_GCMY_1833_MONOMER or MetaCyc_GCMY_1835_MONOMER

5. thiosulfate:cyanide sulfurtranserase, EC 2.8.1.1
   H(+) + hydrogen cyanide + trioxidosulfanidosulfate(1-) ⇌ H(+) + isothiocyanic acid + HSO(3)(-)  (intracellular)
   Genes: MetaCyc_GCMY_874_MONOMER or MetaCyc_GCMY_2660_MONOMER

6. hydrogen-sulfide:NADP+ oxidoreductase, EC 1.8.1.2, 1.8.2.2
   3 H2O + 3 NADP(+) + hydrogen sulfide ⇌ 3 H(+) + 3 NADPH + HSO(3)(-)  (intracellular)

7. hydrogen-sulfide:acceptor oxidoreductase, EC 1.8.99.1
   3 H2O + hydrogen sulfide + an oxidized electron acceptor ⇌ 6 H(+) + AH2 + HSO(3)(-)  (intracellular)
   Genes: MetaCyc_GCMY_1944_MONOMER or MetaCyc_GCMY_1945_MONOMER or MetaCyc_GCMY_1946_MONOMER

8. adenosine 3',5'-bisphosphate,sulfite:oxidized-thioredoxin oxidoreductase (3'-phosphoadenosine-5'-phosphosulfate -forming), EC 1.8.4.8
   H(+) + thioredoxin disulfide + adenosine 3',5'-bisphosphate + HSO(3)(-) ⇌ thioredoxin + 3'-phosphoadenosine-5'-phosphosulfate  (intracellular)
   Genes: MetaCyc_GCMY_2964_MONOMER

9. 3'-Phospho-5'-adenylyl sulfate 3'-phosphohydrolase, EC 3.1.3.7
   H2O + 3'-phosphoadenosine-5'-phosphosulfate ⇌ adenosine 5'-phosphosulfate + phosphate  (intracellular)
   Genes: NT01EI_0433

10. ATP:adenylylsulfate 3'-phosphotransferase, EC 2.7.1.25
   H(+) + 3'-phosphoadenosine-5'-phosphosulfate + ADP ⇌ adenosine 5'-phosphosulfate + ATP  (intracellular)
   Genes: NT01EI_0433

11. Succinyl-CoA:L-homoserine O-succinyltransferase, EC 2.3.1.46
   CoA + O-succinyl-L-homoserinate(1-) ⇌ L-homoserine zwitterion + succinyl-CoA(5-)  (intracellular)
   Genes: NT01EI_3543

Genes: NT01EI_3805, NT01EI_1246, NT01EI_1899, MetaCyc_GCMY_1231_MONOMER, MetaCyc_GCMY_1878_MONOMER, NT01EI_3814, MetaCyc_GCMY_3788_MONOMER, NT01EI_3543, NT01EI_0433, MetaCyc_GCMY_1833_MONOMER, MetaCyc_GCMY_1835_MONOMER, MetaCyc_GCMY_874_MONOMER, MetaCyc_GCMY_2660_MONOMER, MetaCyc_GCMY_1944_MONOMER, MetaCyc_GCMY_1945_MONOMER, MetaCyc_GCMY_1946_MONOMER, MetaCyc_GCMY_2964_MONOMER